Cardiolipin Biosynthesis CL(16:0/22:5(4Z,7Z,10Z,13Z,16Z)/22:5(7Z,10Z,13Z,16Z,19Z)/22:5(7Z,10Z,13Z,16Z,19Z)) (SMP0068842, PW069855)

Organism: Mus musculus
Category: Metabolic

Summary:
Cardiolipin (CL) is an important component of the inner mitochondrial membrane where it constitutes about 20% of the total lipid composition. It is essential for the optimal function of numerous enzymes that are involved in mitochondrial energy metabolism (Wikipedia). Cardiolipin biosynthesis occurs mainly in the mitochondria, but there also exists an alternative synthesis route for CDP-diacylglycerol that takes place in the endoplasmic reticulum. This second route may supplement this pathway. All membrane-localized enzymes are coloured dark green in the image. First, dihydroxyacetone phosphate (or glycerone phosphate) from glycolysis is used by the cytosolic enzyme glycerol-3-phosphate dehydrogenase [NAD(+)] to synthesize sn-glycerol 3-phosphate. Second, the mitochondrial outer membrane enzyme glycerol-3-phosphate acyltransferase esterifies an acyl-group to the sn-1 position of sn-glycerol 3-phosphate to form 1-acyl-sn-glycerol 3-phosphate (lysophosphatidic acid or LPA). Third, the enzyme 1-acyl-sn-glycerol-3-phosphate acyltransferase converts LPA into phosphatidic acid (PA or 1,2-diacyl-sn-glycerol 3-phosphate) by esterifying an acyl-group to the sn-2 position of the glycerol backbone. PA is then transferred to the inner mitochondrial membrane to continue cardiolipin synthesis. Fourth, magnesium-dependent phosphatidate cytidylyltransferase catalyzes the conversion of PA into CDP-diacylglycerol. Fifth, CDP-diacylglycerol--glycerol-3-phosphate 3-phosphatidyltransferase synthesizes phosphatidylglycerophosphate (PGP). Sixth, phosphatidylglycerophosphatase and protein-tyrosine phosphatase dephosphorylates PGP to form phosphatidylglycerol (PG). Last, cardiolipin synthase catalyzes the synthesis of cardiolipin by transferring a phosphatidyl group from a second CDP-diacylglycerol to PG. It requires a divalent metal cation cofactor.

Reactions:
1. NADH + Dihydroxyacetone phosphate + Hydrogen Ion => NAD + Glycerol 3-phosphate; catalysed by Glycerol-3-phosphate dehydrogenase [NAD(+)], cytoplasmic (Gpd1)
2. Palmityl-CoA + Glycerol 3-phosphate => Coenzyme A + LPA(16:0/0:0); catalysed by Glycerol-3-phosphate acyltransferase 1, mitochondrial (Gpam)
3. Osbondoyl-CoA + LPA(16:0/0:0) => Coenzyme A + PA(16:0/22:5(4Z,7Z,10Z,13Z,16Z)); catalysed by 1-acyl-sn-glycerol-3-phosphate acyltransferase epsilon (Agpat5)
4. Transport: PA(16:0/22:5(4Z,7Z,10Z,13Z,16Z)) [Mitochondrial Outer Membrane] => PA(16:0/22:5(4Z,7Z,10Z,13Z,16Z)) [Mitochondrial Inner Membrane]
5. PA(16:0/22:5(4Z,7Z,10Z,13Z,16Z)) + Cytidine triphosphate => CDP-DG(16:0/22:5(4Z,7Z,10Z,13Z,16Z)) + Pyrophosphate; catalysed by Phosphatidate cytidylyltransferase 2 (Cds2); EC 2.7.7.41
6. CDP-DG(16:0/22:5(4Z,7Z,10Z,13Z,16Z)) + Glycerol 3-phosphate => Cytidine monophosphate + PGP(16:0/22:5(4Z,7Z,10Z,13Z,16Z)); catalysed by CDP-diacylglycerol--glycerol-3-phosphate 3-phosphatidyltransferase, mitochondrial (Pgs1); EC 2.7.8.5
7. Water + PGP(16:0/22:5(4Z,7Z,10Z,13Z,16Z)) => PG(16:0/22:5(4Z,7Z,10Z,13Z,16Z)) + Phosphate; catalysed by Phosphatidylglycerophosphatase and protein-tyrosine phosphatase 1 (Ptpmt1)
8. CDP-DG(22:5(7Z,10Z,13Z,16Z,19Z)/22:5(7Z,10Z,13Z,16Z,19Z)) + PG(16:0/22:5(4Z,7Z,10Z,13Z,16Z)) => Cytidine monophosphate + CL(16:0/22:5(4Z,7Z,10Z,13Z,16Z)/22:5(7Z,10Z,13Z,16Z,19Z)/22:5(7Z,10Z,13Z,16Z,19Z)); catalysed by Cardiolipin synthase (CMP-forming) (Crls1)

Linked pathways:
Glycolysis via Dihydroxyacetone phosphate

Proteins:
Glycerol-3-phosphate acyltransferase 1, mitochondrial (Gpam, Q61586); Phosphatidylglycerophosphatase and protein-tyrosine phosphatase 1 (Ptpmt1, Q66GT5); CDP-diacylglycerol--glycerol-3-phosphate 3-phosphatidyltransferase, mitochondrial (Pgs1, Q8BHF7); Phosphatidate cytidylyltransferase 2 (Cds2, Q99L43); 1-acyl-sn-glycerol-3-phosphate acyltransferase epsilon (Agpat5, Q9D1E8); Cardiolipin synthase (CMP-forming) (Crls1, Q80ZM8); Glycerol-3-phosphate dehydrogenase [NAD(+)], cytoplasmic (Gpd1, P13707)

Metabolites:
CDP-DG(16:0/22:5(4Z,7Z,10Z,13Z,16Z)); CDP-DG(22:5(7Z,10Z,13Z,16Z,19Z)/22:5(7Z,10Z,13Z,16Z,19Z)); CL(16:0/22:5(4Z,7Z,10Z,13Z,16Z)/22:5(7Z,10Z,13Z,16Z,19Z)/22:5(7Z,10Z,13Z,16Z,19Z)); Coenzyme A; Cytidine monophosphate; Cytidine triphosphate; Dihydroxyacetone phosphate; Glycerol 3-phosphate; Hydrogen Ion; LPA(16:0/0:0); NAD; NADH; Osbondoyl-CoA; PA(16:0/22:5(4Z,7Z,10Z,13Z,16Z)); PG(16:0/22:5(4Z,7Z,10Z,13Z,16Z)); PGP(16:0/22:5(4Z,7Z,10Z,13Z,16Z)); Palmityl-CoA; Phosphate; Pyrophosphate; Water